Aminosugar metabolism in Escherichia coli MP021017 11
Subsystem of AGORA2 Escherichia coli MP021017 11, a genome-scale metabolic model of Escherichia coli MP021017 11, version 2.01. It holds 17 reactions and 31 genes.

- N-acetylneuraminate -> N-acetyl-D-mannosamine + Pyruvate in the cytosol. N-Acetylneuraminate lyase (EC 4.1.3.3), encoded by (WP_000224714.1 or ECMP02101711_RS06120) or (ECMP02101711_RS06120 or WP_000224714.1). Rhea 23299; KEGG R01811; MetaNetX MNXR95296.
- N-acetyl-D-mannosamine + ATP -> N-acetyl-D-mannosamine 6-phosphate(2-) + ADP + H+ in the cytosol. N-Acetyl-D-Mannosamine Kinase (EC 2.7.1.60), encoded by ECMP02101711_RS06135 or WP_000209017.1. Rhea 25256; KEGG R02705; MetaNetX MNXR95805.
- N-acetyl-D-mannosamine 6-phosphate(2-) <-> N-acetyl-D-glucosamine 6-phosphate(2-) in the cytosol. N-acetylmannosamine 6-phosphate epimerase (EC 5.1.3.9), encoded by WP_001331661.1 or ECMP02101711_RS06130. MetaNetX MNXR81674.
- N-acetyl-D-glucosamine 6-phosphate(2-) <-> N-Acetyl-D-glucosamine 1-phosphate in the cytosol. Phosphoacetylglucosamine Mutase (EC 5.4.2.3), encoded by WP_000090615.1 or ECMP02101711_RS22355 or WP_001689263.1. MetaNetX MNXR95250.
- N-Acetyl-D-glucosamine 1-phosphate + H+ + UTP -> Diphosphate + UDP-N-acetyl-alpha-D-glucosamine(2-) in the cytosol. UDP-N-Acetylglucosamine Diphosphorylase (EC 2.7.7.23), encoded by 1116065.3.4289_5_4.peg. MetaNetX MNXR105033.
- UDP-N-acetyl-alpha-D-glucosamine(2-) <-> UDP-N-acetyl-D-mannosamine in the cytosol. UDP-N-acetylglucosamine 2-epimerase (EC 5.1.3.14), encoded by WP_001411839.1 or ECMP02101711_RS03275. MetaNetX MNXR55976.
- H2O + 2 NAD+ + UDP-N-acetyl-D-mannosamine -> 3 H+ + 2 NADH + UDP-N-acetyl-D-mannosaminouronate in the cytosol. UDP-N-acetyl-D-mannosamine oxidoreductase (EC 1.1.1.336), encoded by WP_000006625.1 or ECMP02101711_RS03270. MetaNetX MNXR55975.
- H2O + UDP-N-acetyl-alpha-D-glucosamine(2-) <-> N-acetyl-D-mannosamine + H+ + UDP in the cytosol. UDP-N-acetyl-D-glucosamine 2-epimerase (Hydrolysis) (EC 3.2.1.183, 5.1.3.14, 5.1.3.7), encoded by ECMP02101711_RS03275 or WP_001411839.1. KEGG R00414; MetaNetX MNXR105025.
- N-acetyl-D-mannosamine + phosphate <-> N-acetyl-D-mannosamine 6-phosphate(2-) + H2O in the cytosol. N-Acetyl-D-mannosamine 6-phosphate hydrolase, encoded by WP_001301338.1.
- UDP-N-acetyl-alpha-D-glucosamine(2-) <-> UDP-N-acetyl-D-galactosamine(2-) in the cytosol. UDP-N-Acetylglucosamine 4-Epimerase (EC 5.1.3.7), encoded by ECMP02101711_RS19125 or (ECMP02101711_RS19125 or WP_001265438.1 or ECMP02101711_RS12375). MetaNetX MNXR55978.
- (R)-3-Hydroxytetradecanoyl-[acyl-carrier protein] + UDP-N-acetyl-alpha-D-glucosamine(2-) <-> acyl carrier protein + UDP-3-O-(3-hydroxytetradecanoyl)-N-acetylglucosamine in the cytosol. UDP-N-acetylglucosamine acyltransferase (EC 2.3.1.129), encoded by WP_000565966.1 or ECMP02101711_RS21400. MetaNetX MNXR38095.
- Phosphoenolpyruvate + UDP-N-acetyl-alpha-D-glucosamine(2-) <-> phosphate + UDP-N-acetyl-3-O-(1-carboxyvinyl)-D-glucosamine in the cytosol. UDP-N-acetylglucosamine 1-carboxyvinyltransferase (EC 2.5.1.7), encoded by ECMP02101711_RS06265 or WP_000357259.1. MetaNetX MNXR55980.
- N-acetyl-D-glucosamine 6-phosphate(2-) + H2O -> Acetate + D-Glucosamine 6-phosphate in the cytosol. N-Acetylglucosamine-6-Phosphate Deacetylase (EC 3.5.1.25), encoded by WP_001411367.1 or ECMP02101711_RS19500 or WP_000271163.1. Rhea 22939; KEGG R02059; MetaNetX MNXR95528.
- D-Glucosamine 6-phosphate + H2O -> D-Fructose 6-phosphate + Ammonium in the cytosol. Glucosamine-6-Phosphate Deaminase (EC 3.5.99.6), encoded by WP_001237072.1 or WP_001411770.1 or ECMP02101711_RS19495. Rhea 12175; KEGG R00765; MetaNetX MNXR99905.
- D-Fructose 6-phosphate + L-glutamine -> D-Glucosamine 6-phosphate + L-glutamate in the cytosol. Glutamine-Fructose-6-Phosphate Transaminase (EC 2.6.1.16), encoded by 1116065.3.4288.peg. MetaNetX MNXR100107.
- UDP-glucosamine <-> UDP-galactosamine in the cytosol. UDPglucosamine 4-epimerase, encoded by ECMP02101711_RS19125 or WP_001265438.1 or ECMP02101711_RS12375.
- ATP + D-Glucosamine -> ADP + D-Glucosamine 6-phosphate + H+ in the cytosol. Hexokinase (D-Glucosamine:ATP) (EC 2.7.1.1, 2.7.1.8), encoded by ECMP02101711_RS11740 or WP_001410542.1. Rhea 10951; KEGG R01961; MetaNetX MNXR100613.